One subsystem of Unified Creole Potato Metabolic Model (oquinterol/GEMs-Phureja-Creole), a genome-scale metabolic model of an organism or community that the file does not name: 3 reactions and 19 genes.
The model file names no subsystems; reactions are grouped by the subsystem or pathway that their identifiers have in BiGG, VMH, KEGG or MetaCyc, so a group may be only a fragment of its pathway.

1. pyruvate:NAD+ 2-oxidoreductase (CoA-acetylating), EC 1.2.1.-, 1.2.1.M10, 1.2.4.1
   NAD + CoA + Pyruvate <=> NADH + CO2 + Acetyl-CoA  (d0)
   Genes: g101290.t1 or g102470.t1 or g105299.t1 or g116103.t1 or g122507.t1 or g125413.t1 or LTA3 or LTA3 or g177069.t1 or g177071.t1 or g204256.t1 or g23210.t1 or g44755.t1 or IAR4 or g48712.t1 or g69521.t1 or IAR4 or g72334.t1 or g86471.t1 or g86473.t1 or g86499.t1

2. pyruvate:NAD+ 2-oxidoreductase (CoA-acetylating), EC 1.2.1.-, 1.2.1.M10, 1.2.4.1
   NAD + CoA + Pyruvate <=> NADH + CO2 + Acetyl-CoA  (m0)
   Genes: g101290.t1 or g102470.t1 or g105299.t1 or g116103.t1 or g122507.t1 or g125413.t1 or LTA3 or LTA3 or g177069.t1 or g177071.t1 or g204256.t1 or g23210.t1 or g44755.t1 or IAR4 or g48712.t1 or g69521.t1 or IAR4 or g72334.t1 or g86471.t1 or g86473.t1 or g86499.t1

3. pyruvate:NAD+ 2-oxidoreductase (CoA-acetylating), EC 1.2.1.-, 1.2.1.M10, 1.2.4.1
   NAD + CoA + Pyruvate <=> NADH + CO2 + Acetyl-CoA  (n0)
   Genes: g101290.t1 or g102470.t1 or g105299.t1 or g116103.t1 or g122507.t1 or g125413.t1 or LTA3 or LTA3 or g177069.t1 or g177071.t1 or g204256.t1 or g23210.t1 or g44755.t1 or IAR4 or g48712.t1 or g69521.t1 or IAR4 or g72334.t1 or g86471.t1 or g86473.t1 or g86499.t1

Subsystem: pyruvate fermentation to acetate and lactate I